One subsystem of Model Exported from COBRA Toolbox (emilpaulitz/PCM), a genome-scale metabolic model of an organism or community that the file does not name: 8 reactions and 4 genes.

reaction | equation | compartment | EC | gene rule | PMID
D-Fructose 6-phosphate:D-glyceraldehyde-3-phosphate glycolaldehyde transferase | D-Fructose 6-phosphate + Glyceraldehyde 3-phosphate + 0.173234 prot_G00556 → 2 H+, proton + Xylulose 5-phosphate + Erythrose 4-phosphate | chloroplast | 2.2.1.1 | ATBay_0_2G44610 | -
D-Fructose 6-phosphate:D-glyceraldehyde-3-phosphate glycolaldehyde transferase (reversible) | 2 H+, proton + Xylulose 5-phosphate + Erythrose 4-phosphate + 0.173234 prot_G00556 → D-Fructose 6-phosphate + Glyceraldehyde 3-phosphate | chloroplast | 2.2.1.1 | ATBay_0_2G44610 | -
D-Fructose 6-phosphate:D-glyceraldehyde-3-phosphate glycolaldehyde transferase | D-Fructose 6-phosphate + Glyceraldehyde 3-phosphate + 0.173354 prot_G00948 → 2 H+, proton + Xylulose 5-phosphate + Erythrose 4-phosphate | chloroplast | 2.2.1.1 | ATBay_0_3G56200 | -
D-Fructose 6-phosphate:D-glyceraldehyde-3-phosphate glycolaldehyde transferase (reversible) | 2 H+, proton + Xylulose 5-phosphate + Erythrose 4-phosphate + 0.173354 prot_G00948 → D-Fructose 6-phosphate + Glyceraldehyde 3-phosphate | chloroplast | 2.2.1.1 | ATBay_0_3G56200 | -
sedoheptulose-7-phosphate:D-glyceraldehyde-3-phosphate glyceronetransferase (reversible) | D-Fructose 6-phosphate + Erythrose 4-phosphate + 0.495503 prot_G01422 → 2 H+, proton + Glyceraldehyde 3-phosphate + Sedoheptulose 7-phosphate | chloroplast | 2.2.1.2 | ATBay_0_5G21200 | -
sedoheptulose-7-phosphate:D-glyceraldehyde-3-phosphate glyceronetransferase | 2 H+, proton + Glyceraldehyde 3-phosphate + Sedoheptulose 7-phosphate + 0.849979 prot_G01422 → D-Fructose 6-phosphate + Erythrose 4-phosphate | chloroplast | 2.2.1.2 | ATBay_0_5G21200 | -
D-Ribulose-5-phosphate 3-epimerase (reversible) | Xylulose 5-phosphate + 0.000975235 prot_G01493 → Ribulose 5-phosphate | chloroplast | 5.1.3.1 | ATBay_0_5G60030 | -
D-Ribulose-5-phosphate 3-epimerase | Ribulose 5-phosphate + 0.000975235 prot_G01493 → Xylulose 5-phosphate | chloroplast | 5.1.3.1 | ATBay_0_5G60030 | -

Subsystem: MetaCyc:pentose phosphate pathway (non-oxidative branch) I